SRR9206338.asm1 (Gibbons-Lab/2021_microbiome_course_data): Galactose metabolism
Organism: an organism or community that the file does not name
4 reactions and 3 genes.
The model file names no subsystems; reactions are grouped by the subsystem or pathway that their identifiers have in BiGG, VMH, KEGG or MetaCyc, so a group may be only a fragment of its pathway.

1. CT6PT
   CTP + D-Tagatose 6-phosphate -> CDP + H+ + D-Tagatose 1,6-biphosphate  (cytosol)
   Genes: k141_21_21

2. Aldose 1-epimerase (galactose) (GALM2), EC 5.1.3.3
   Beta D-Galactose -> D-Galactose  (cytosol)
   Genes: k141_42_22
   Rhea 28675, 28676; MetaNetX MNXR99987

3. Raffinose galactohydrolase (RAFGH), EC 3.2.1.22
   H2O + Raffinose -> D-Galactose + Sucrose  (cytosol)
   Genes: k141_71_259
   KEGG R01103, R06070; MetaNetX MNXR103419

4. UT6PT
   D-Tagatose 6-phosphate + UTP -> H+ + D-Tagatose 1,6-biphosphate + UDP  (cytosol)
   Genes: k141_21_21

Genes: k141_21_21, k141_42_22, k141_71_259